# DNA replication - Pseudomonas sp. DTU12.3
KEGG pathway psdu03030
Organism: Pseudomonas sp. DTU12.3 (Prokaryotes > Bacteria > other Gammaproteobacteria > Pseudomonas)
Genes are placed on KEGG's reference pathway by orthology. The organism may not use every step.
Only part of this genome's gene assignments is listed here.
Class: Genetic Information Processing > Replication and repair

Genes
holB (C2E19_21730): DNA polymerase III subunit delta' [K02341; EC 2.7.7.7]
